One subsystem of Path2Models BMID000000140628, a genome-scale metabolic model of Burkholderia pseudomallei (strain 1106a): 1 reaction and 1 gene.
The model assigns no subsystems; reactions are grouped by the KEGG pathway of their KEGG reaction, so a group may be only a fragment of its pathway. Arrows are two-way because the pipeline did not curate directions.

reaction | equation | compartment | EC | gene rule | PMID
R04257 | piceatannol ⇌ trans-resveratrol | intracellular | 1.14.-.- | BURPS1106A_A0029 | -

Subsystem: Stilbenoid, diarylheptanoid and gingerol biosynthesis